One subsystem of 502393.12 (emmamglass/ProbioticsAndWomensHealth), a genome-scale metabolic model of Gemelliphila asaccharolytica: 12 reactions and 10 genes.
The model file names no subsystems; reactions are grouped by the subsystem or pathway that their identifiers have in BiGG, VMH, KEGG or MetaCyc, so a group may be only a fragment of its pathway.
The model names genes by KEGG entries, such as fpr:FP2_02770. These are probably homologs, not this organism's own genes.

reaction | equation | compartment | EC | gene rule | PMID
S-Adenosyl-L-Methionine:Cobalt-Precorrin-5B (C1)-Methyltransferase | Cobalt-precorrin 5B + S-Adenosyl-L-methionine <=> Cobalt-precorrin 6 + S-Adenosyl-homocysteine + H+ | cytosol | 2.1.1.195 | fpr:FP2_02770 or pth:PTH_0951 | -
S-Adenosyl-L-methionine:precorrin-3B C17-methyltransferase | Precorrin 3B + S-Adenosyl-L-methionine <=> Precorrin 4 + S-Adenosyl-homocysteine + 2 H+ | cytosol | 2.1.1.131 | fva:FV113G1_14560 | -
precorrin-3B C17-methyltransferase | Cobalt-precorrin 3 + S-Adenosyl-L-methionine <=> Cobalt-precorrin 4 + S-Adenosyl-homocysteine + H+ | cytosol | 2.1.1.131 | fva:FV113G1_14560 | -
Coproporphyrinogen-Iii:S-Adenosyl-L-Methionine Oxidoreductase(Decarboxylating) | CoproporphyrinogenIII + 2 S-Adenosyl-L-methionine <=> 2 5'-Deoxyadenosine + 2 CO2 + 2 L-Methionine + ProtoporphyrinogenIX | cytosol | 1.3.98.3, 1.3.99.22 | bwh:A9C19_05950 | -
protoporphyrinogen IX:menaquinone oxidoreductase | ProtoporphyrinogenIX + 3 mql7 <=> Protoporphyrin + 3 Menaquinol | cytosol | 1.3.5.3 | mhaz:BHR79_08075 | -
FCLT | Fe2+ + Protoporphyrin <=> Heme + 2 H+ | cytosol | 4.99.1.1 | gha:NCTC10459_01721 | -
Protoporphyrinogen Oxidase (Ppox) | 3 O2 + 2 ProtoporphyrinogenIX <=> 6 H2O + 2 Protoporphyrin | cytosol | 1.3.3.4 | gmo:NCTC11323_01085 | -
precorrin-8X methylmutase | Cobalt-precorrin 8 <=> H+ + Cobyrinate | cytosol | 5.4.1.2, 5.4.99.60 | chon:NIES4102_42590 | -
Cobyrinate:L-Glutamine Amido-Ligase (Adp-Forming) | Cobyrinate + 2 H2O + 2 ATP + 2 L-Glutamine <=> Cob(II)yrinate diamide + 2 ADP + 2 Phosphate + 2 L-Glutamate + 2 H+ | cytosol | 6.3.5.11 | gmc:GY4MC1_2084 | -
rxn06887 | Hydrogenobyrinate + 2 H2O + 2 ATP + 2 L-Glutamine <=> Hydrogenobyrinate diamide + 2 ADP + 2 Phosphate + 2 L-Glutamate + 2 H+ | cytosol | 6.3.5.9 | gmc:GY4MC1_2084 | -
Precorrin 8X 11,12-methylmutase | Precorrin 8 + 3 H+ <=> Hydrogenobyrinate | cytosol | 5.4.1.2, 5.4.99.61 | chon:NIES4102_42590 | -
Anaerobic Cobalt Chelatase | Co2+ + Sirohydrochlorin <=> Cobalt-precorrin 2 + 2 H+ | cytosol | 4.99.1.3 | kal:KALB_1452 | -

Genes: mhaz:BHR79_08075, gha:NCTC10459_01721, fpr:FP2_02770, pth:PTH_0951, gmc:GY4MC1_2084, bwh:A9C19_05950, gmo:NCTC11323_01085, chon:NIES4102_42590, kal:KALB_1452, fva:FV113G1_14560

Subsystem: Porphyrin and chlorophyll metabolism